Clostridium_39 (cgj-tang/MAMBO_MCMC_run): genome-scale metabolic model of Clostridium ljungdahlii
File Clostridium_39.xml in the GitHub repository cgj-tang/MAMBO_MCMC_run.

The model has 1269 reactions, 1318 metabolites and 852 genes. Metabolites by compartment: cytosol_0 1189, extracellular_0 129.
The model file names no subsystems; reactions are grouped by the subsystem or pathway that their identifiers have in BiGG, VMH, KEGG or MetaCyc, so a group may be only a fragment of its pathway.

Subsystems (reactions, genes):
- Reactions with no subsystem: 327, 291
- Transport: 141, 121
- Exchange and demand reactions: 131, 0
- Purine metabolism: 48, 57
- Pyrimidine metabolism: 41, 56
- Arginine and proline metabolism: 26, 28
- Porphyrin and chlorophyll metabolism: 25, 18
- Glycine, serine and threonine metabolism: 23, 51
- Fatty acid biosynthesis: 19, 13
- Phenylalanine, tyrosine and tryptophan biosynthesis: 18, 21
- Cysteine and methionine metabolism: 17, 21
- Histidine metabolism: 17, 24
- Alanine, aspartate and glutamate metabolism: 16, 34
- Glycolysis / Gluconeogenesis: 15, 23
- Amino sugar and nucleotide sugar metabolism: 15, 15
- Nicotinate and nicotinamide metabolism: 14, 15
- Folate biosynthesis: 13, 12
- Terpenoid backbone biosynthesis: 12, 10
- Pentose phosphate pathway: 12, 19
- One carbon pool by folate: 12, 9
- Valine, leucine and isoleucine biosynthesis: 12, 11
- Pantothenate and CoA biosynthesis: 11, 17
- Pentose and glucuronate interconversions: 11, 21
- Glyoxylate and dicarboxylate metabolism: 11, 20
- Lysine biosynthesis: 10, 9
- Glycerophospholipid metabolism: 9, 7
- Fructose and mannose metabolism: 9, 11
- Pyruvate metabolism: 9, 21
- Riboflavin metabolism: 8, 8
- Vitamin B6 metabolism: 8, 7
- Naphthalene degradation: 8, 9
- Ubiquinone and other terpenoid-quinone biosynthesis: 8, 11
- Propanoate metabolism: 7, 9
- Peptidoglycan biosynthesis: 6, 5
- Primary bile acid biosynthesis: 6, 23
- Thiamine metabolism: 6, 7
- Anthocyanin biosynthesis: 6, 1
- Streptomycin biosynthesis: 5, 10
- Lysine degradation: 5, 5
- Phenylalanine metabolism: 5, 10
- Galactose metabolism: 5, 8
- Butanoate metabolism: 5, 6
- Citrate cycle (TCA cycle): 5, 6
- Benzoate degradation: 4, 5
- Methane metabolism: 4, 6
- Taurine and hypotaurine metabolism: 4, 5
- Phenylpropanoid biosynthesis: 4, 1
- Nitrogen metabolism: 4, 11
- Atrazine degradation: 4, 5
- Retinol metabolism: 4, 7
- D-Glutamine and D-glutamate metabolism: 4, 6
- Biotin metabolism: 4, 3
- Glutathione metabolism: 4, 14
- Limonene and pinene degradation: 3, 2
- Glycerolipid metabolism: 3, 8
- Ascorbate and aldarate metabolism: 3, 5
- Geraniol degradation: 3, 1
- Carbon fixation in photosynthetic organisms: 3, 6
- Valine, leucine and isoleucine degradation: 3, 2
- Drug metabolism - other enzymes: 3, 7
- Polycyclic aromatic hydrocarbon degradation: 3, 2
- Chloroalkane and chloroalkene degradation: 3, 7
- Drug metabolism - cytochrome P450: 3, 6
- beta-Alanine metabolism: 3, 2
- Flavone and flavonol biosynthesis: 2, 2
- Carbon fixation pathways in prokaryotes: 2, 5
- Steroid biosynthesis: 2, 1
- Cyanoamino acid metabolism: 2, 4
- Ether lipid metabolism: 2, 1
- Tyrosine metabolism: 2, 7
- Aminobenzoate degradation: 2, 2
- superpathway of chorismate metabolism: 2, 4
- sophoraflavanone G biosynthesis: 2, 2
- Inositol phosphate metabolism: 2, 3
- Tryptophan metabolism: 2, 1
- adenosylcobalamin biosynthesis II (aerobic): 2, 1
- D-Alanine metabolism: 2, 4
- Xylene degradation: 2, 1
- Zeatin biosynthesis: 2, 1
- long-chain fatty acid activation: 2, 1
- thiocyanate degradation II: 1, 2
- S-adenosyl-L-methionine cycle I: 1, 1
- superpathway of purines degradation in plants: 1, 1
- Ethylbenzene degradation: 1, 1
- (aminomethyl)phosphonate degradation: 1, 1
- Phosphonate and phosphinate metabolism: 1, 1
- 2-deoxy-D-glucose 6-phosphate degradation: 1, 1
- pyruvate fermentation to opines: 1, 1
- poly(ribitol phosphate) wall teichoic acid biosynthesis I (B. subtilis): 1, 1
- fructan biosynthesis: 1, 1
- glycerol degradation I: 1, 2
- citrate lyase activation: 1, 2
- Clavulanic acid biosynthesis: 1, 2
- acetyl-CoA fermentation to butanoate II: 1, 2
- Synthesis and degradation of ketone bodies: 1, 1
- Lipoic acid metabolism: 1, 2
- succinoglycan biosynthesis: 1, 3
- DDT degradation: 1, 1
- superoxide radicals degradation: 1, 1
- Starch and sucrose metabolism: 1, 2
- rubber biosynthesis: 1, 2
- Fatty Acid Degradation: 1, 6
- molybdenum cofactor biosynthesis: 1, 1
- heterolactic fermentation: 1, 1
- superpathway of phospholipid biosynthesis II (plants): 1, 1
- ATP biosynthesis: 1, 6
- Dioxin degradation: 1, 1
- Penicillin and cephalosporin biosynthesis: 1, 5
- Caprolactam degradation: 1, 1
- Lipopolysaccharide biosynthesis: 1, 1
- superpathway of methylglyoxal degradation: 1, 1
- ophiobolin F biosynthesis: 1, 2
- phenylmercury acetate degradation: 1, 1
- aerobic respiration I (cytochrome c): 1, 4
- Selenocompound metabolism: 1, 2
- Metabolism of xenobiotics by cytochrome P450: 1, 6
- Glycosphingolipid biosynthesis - ganglio series: 1, 2
- L-lysine biosynthesis V: 1, 1
- Sesquiterpenoid and triterpenoid biosynthesis: 1, 1
- Biosynthesis of siderophore group nonribosomal peptides: 1, 2
- sedoheptulose bisphosphate bypass: 1, 2
- L-cysteine degradation III: 1, 1
- Monoterpenoid biosynthesis: 1, 1
- 2'-deoxymugineic acid phytosiderophore biosynthesis: 1, 2
- L-isoleucine degradation I: 1, 0
- enterobacterial common antigen biosynthesis: 1, 0
- L-leucine degradation I: 1, 0

Biomass reaction GramPositiveBiomass auto biomass: 41.2914 ATP + 0.00793966 NAD + 0.00793966 NADP + 0.00793966 CoA + 0.00793966 FAD + 0.00793966 Pyridoxal phosphate + 0.00793966 S-Adenosyl-L-methionine + 0.261005 L-Glutamate + 0.00793966 Heme + 0.00793966 Mn2+ + 0.409331 Glycine + 0.00793966 Zn2+ + 0.267561 L-Alanine + 0.0424026 GTP + 0.323695 L-Lysine + 0.148326 L-Aspartate + 0.00793966 GSH + 0.00793966 Sulfate + 0.193398 L-Arginine + 0.0261242 CTP + 0.261005 L-Glutamine + 0.216753 L-Serine + 0.00793966 TPP + 0.00793966 Cu2+ + 0.113498 L-Methionine + 0.0282247 UTP + 0.00793966 Ca2+ + 0.0544956 L-Tryptophan + 0.176189 L-Phenylalanine + 41.257 H+ + 0.11104 L-Tyrosine + 0.056954 L-Cysteine + 0.00793966 Tetrahydrofolate + 0.00793966 Cl- + 0.34746 L-Leucine + 0.0206983 dATP + 0.00793966 Putrescine + 0.0819482 L-Histidine + 0.161028 L-Proline + 0.148326 L-Asparagine + 0.00793966 Co2+ + 0.307716 L-Valine + 0.186842 L-Threonine + 0.00793966 Calomide + 0.00793966 10-Formyltetrahydrofolate + 0.00793966 K+ + 0.00793966 Riboflavin + 0.0061826 dGTP + 0.00793966 Mg + 0.00793966 Spermidine + 0.270429 L-Isoleucine + 0.00793966 5-Methyltetrahydrofolate + 0.0061826 dCTP + 0.0206983 TTP + 0.00793966 Siroheme + 0.00180606 Bactoprenyl diphosphate + 0.00793966 Fe2+ + 0.00793966 fe3 + 0.00180606 tcam + 0.00793966 ACP + 0.00793966 2-Demethylmenaquinone 8 + 0.00793966 Menaquinone 8 + 0.00858713 phosphatidylethanolamine dioctadecanoyl + 0.00858713 Phosphatidylglycerol dioctadecanoyl + 0.00793966 Ubiquinone-8 + 0.00180606 Peptidoglycan polymer (n subunits) + 0.00180606 glycerol teichoic acid (n=45), linked, unsubstituted + 0.00180606 glycerol teichoic acid (n=45), linked, D-ala substituted + 0.00180606 glycerol teichoic acid (n=45), linked, glucose substituted + 0.00858713 Diisoheptadecanoylphosphatidylethanolamine + 0.00858713 Dianteisoheptadecanoylphosphatidylethanolamine + 0.00858713 Diisoheptadecanoylphosphatidylglycerol + 0.00858713 Dianteisoheptadecanoylphosphatidylglycerol + 0.00180606 Stearoyllipoteichoic acid (n=24), linked, unsubstituted + 0.00180606 Isoheptadecanoyllipoteichoic acid (n=24), linked, unsubstituted + 0.00180606 Anteisoheptadecanoyllipoteichoic acid (n=24), linked, unsubstituted + 0.00180606 Stearoyllipoteichoic acid (n=24), linked, glucose substituted + 0.00180606 Isoheptadecanoyllipoteichoic acid (n=24), linked, glucose substituted + 0.00180606 Anteisoheptadecanoyllipoteichoic acid (n=24), linked, glucose substituted + 0.00180606 Stearoyllipoteichoic acid (n=24), linked, N-acetyl-D-glucosamine + 0.00180606 Isoheptadecanoyllipoteichoic acid (n=24), linked, N-acetyl-D-glucosamine + 0.00180606 Anteisoheptadecanoyllipoteichoic acid (n=24), linked, N-acetyl-D-glucosamine + 0.00180606 Stearoyllipoteichoic acid (n=24), linked, D-alanine substituted + 0.00180606 Isoheptadecanoyllipoteichoic acid (n=24), linked, D-alanine substituted + 0.00180606 Anteisoheptadecanoyllipoteichoic acid (n=24), linked, D-alanine substituted + 0.00858713 Stearoylcardiolipin (B. subtilis) + 0.00858713 Isoheptadecanoylcardiolipin (B. subtilis) + 0.00858713 Anteisoheptadecanoylcardiolipin (B. subtilis) + Protein biosynthesis + DNA replication + RNA transcription => 45.354 H2O + 41.257 ADP + 41.2491 Phosphate + 0.184908 PPi + 0.00793966 Dimethylbenzimidazole + 0.00793966 Cobinamide + Biomass + 0.00793966 apo-ACP + 0.00722423 Peptidoglycan polymer (n-1 subunits)